# Metabolic pathways - Lactobacillus amylolyticus (part 3 of 3)
KEGG pathway lamy01100
Organism: Lactobacillus amylolyticus (Prokaryotes > Bacteria > Bacilli > Lactobacillus)
Derived from the reference map by orthology, which does not show that the pathway is active here.

## Further reactions
* Chitobiose <=> N-Acetyl-D-glucosamine. Chitobiose + H2O <=> 2 N-Acetyl-D-glucosamine (R00022, EC 3.2.1.52). Catalysed by beta-N-acetylhexosaminidase: B1745_05615.
* alpha-D-Ribose 1-phosphate <=> D-Ribose 5-phosphate (R01057, EC 5.4.2.2). Catalysed by phosphoglucomutase: B1745_04730.
* UMP <=> Uracil. UMP + Diphosphate <=> Uracil + 5-Phospho-alpha-D-ribose 1-diphosphate (R00966, EC 2.4.2.9). Catalysed by uracil phosphoribosyltransferase: B1745_04275; pyrimidine operon attenuation protein / uracil phosphoribosyltransferase: B1745_02520, B1745_05235.
* UMP <=> Uridine. UTP + Uridine <=> UDP + UMP (R00967). Catalysed by uridine kinase: B1745_05205.
* UMP <=> Uridine. GTP + Uridine <=> GDP + UMP (R00968, EC 2.7.1.48). Catalysed by uridine kinase: B1745_05205.
* UMP <=> Uridine. ITP + Uridine <=> IDP + UMP (R00970). Catalysed by uridine kinase: B1745_05205.
* UMP <=> Uridine. dGTP + Uridine <=> dGDP + UMP (R01880). Catalysed by uridine kinase: B1745_05205.
* UMP <=> Uridine. dTTP + Uridine <=> dTDP + UMP (R02097). Catalysed by uridine kinase: B1745_05205.
* UMP <=> Uridine. dCTP + Uridine <=> dCDP + UMP (R02327). Catalysed by uridine kinase: B1745_05205.
* UMP <=> Uridine. dUTP + Uridine <=> dUDP + UMP (R02332). Catalysed by uridine kinase: B1745_05205.
* Thiamin diphosphate <=> Thiamin monophosphate. Thiamin diphosphate + H2O <=> Thiamin monophosphate + Orthophosphate (R00615, EC 3.6.1.-). Catalysed by ribosome biogenesis GTPase / thiamine phosphate phosphatase: B1745_02690.
* Thiamin diphosphate <=> Thiamin triphosphate. Thiamin diphosphate + ADP <=> Thiamin triphosphate + AMP (R11319, EC 2.7.4.3). Catalysed by adenylate kinase: B1745_01410.
* UDP-N-acetylmuramoyl-L-alanyl-gamma-D-glutamyl-meso-2,6-diaminopimelate <=> UDP-N-acetylmuramoyl-L-alanyl-D-glutamyl-6-carboxy-L-lysyl-D-alanyl-D-alanine. ATP + UDP-N-acetylmuramoyl-L-alanyl-gamma-D-glutamyl-meso-2,6-diaminopimelate + D-Alanyl-D-alanine <=> ADP + Orthophosphate + UDP-N-acetylmuramoyl-L-alanyl-D-glutamyl-6-carboxy-L-lysyl-D-alanyl-D-alanine (R04617, EC 6.3.2.10). Catalysed by UDP-N-acetylmuramoyl-tripeptide--D-alanyl-D-alanine ligase: B1745_01165.
* UDP-N-acetylmuramoyl-L-alanyl-D-glutamyl-6-carboxy-L-lysyl-D-alanyl-D-alanine <=> Undecaprenyl-diphospho-N-acetylmuramoyl-L-alanyl-D-glutamyl-meso-2,6-diaminopimeloyl-D-alanyl-D-alanine. UDP-N-acetylmuramoyl-L-alanyl-D-glutamyl-6-carboxy-L-lysyl-D-alanyl-D-alanine + di-trans,poly-cis-Undecaprenyl phosphate <=> UMP + Undecaprenyl-diphospho-N-acetylmuramoyl-L-alanyl-D-glutamyl-meso-2,6-diaminopimeloyl-D-alanyl-D-alanine (R05630, EC 2.7.8.13). Catalysed by phospho-N-acetylmuramoyl-pentapeptide-transferase: B1745_04095.
* Undecaprenyl-diphospho-N-acetylmuramoyl-L-alanyl-D-glutamyl-meso-2,6-diaminopimeloyl-D-alanyl-D-alanine <=> Undecaprenyl-diphospho-N-acetylmuramoyl-(N-acetylglucosamine)-L-alanyl-D-glutamyl-meso-2,6-diaminopimeloyl-D-alanyl-D-alanine. Undecaprenyl-diphospho-N-acetylmuramoyl-L-alanyl-D-glutamyl-meso-2,6-diaminopimeloyl-D-alanyl-D-alanine + UDP-N-acetyl-alpha-D-glucosamine <=> Undecaprenyl-diphospho-N-acetylmuramoyl-(N-acetylglucosamine)-L-alanyl-D-glutamyl-meso-2,6-diaminopimeloyl-D-alanyl-D-alanine + UDP (R05032, EC 2.4.1.227). Catalysed by UDP-N-acetylglucosamine--N-acetylmuramyl-(pentapeptide) pyrophosphoryl-undecaprenol N-acetylglucosamine transferase: B1745_04085.
* Sucrose <=> D-Glucose + D-Fructose. Sucrose + H2O <=> D-Fructose + D-Glucose (R00801, EC 3.2.1.20, 3.2.1.26). Catalysed by alpha-glucosidase: B1745_04870, B1745_06780; beta-fructofuranosidase: B1745_01760.
* Sucrose <=> D-Glucose 1-phosphate. Sucrose + Orthophosphate <=> D-Fructose + D-Glucose 1-phosphate (R00803, EC 2.4.1.7). Catalysed by sucrose phosphorylase: B1745_08065, B1745_08175.
* alpha,alpha'-Trehalose 6-phosphate <=> D-Glucose. H2O + alpha,alpha'-Trehalose 6-phosphate <=> D-Glucose + D-Glucose 6-phosphate (R00837, EC 3.2.1.122, 3.2.1.93). Catalysed by trehalose-6-phosphate hydrolase: B1745_07910; maltose-6'-phosphate glucosidase: B1745_05130.
* Nicotinate D-ribonucleotide <=> Nicotinate. Nicotinate D-ribonucleotide + Diphosphate + ADP + Orthophosphate <=> Nicotinate + 5-Phospho-alpha-D-ribose 1-diphosphate + ATP + H2O + H+ (R01724, EC 6.3.4.21). Catalysed by nicotinate phosphoribosyltransferase: B1745_05480.
* NAD+ <=> NADP+. ATP + NAD+ <=> ADP + NADP+ (R00104, EC 2.7.1.23). Catalysed by NAD+ kinase: B1745_04910.
* NAD+ <=> Nicotinamide. NAD+ + Histone N6-acetyl-L-lysine + H2O <=> Nicotinamide + Histone-L-lysine + O-Acetyl-ADP-ribose + H+ (R10633, EC 2.3.1.286). Catalysed by NAD-dependent protein deacetylase/lipoamidase: B1745_00620.
* NAD+ <=> Nicotinamide. NAD+ + Protein N6-acetyl-L-lysine + H2O <=> Nicotinamide + Protein lysine + O-Acetyl-ADP-ribose + H+ (R10634, EC 2.3.1.286). Catalysed by NAD-dependent protein deacetylase/lipoamidase: B1745_00620.
* dGDP <=> dGTP. dGTP + Pyruvate <=> dGDP + Phosphoenolpyruvate (R01858, EC 2.7.1.40). Catalysed by pyruvate kinase: B1745_03750.
* dGDP <=> dGMP. ATP + dGMP <=> ADP + dGDP (R02090, EC 2.7.4.8). Catalysed by guanylate kinase: B1745_02655, B1745_06415.
* dCDP <=> dCMP. ATP + dCMP <=> ADP + dCDP (R01665, EC 2.7.4.25). Catalysed by CMP/dCMP kinase: B1745_03705.
* L-Alanine <=> D-Alanine (R00401, EC 5.1.1.1). Catalysed by alanine racemase: B1745_01180.
* D-Gluconic acid <=> 6-Phospho-D-gluconate. ATP + D-Gluconic acid <=> ADP + 6-Phospho-D-gluconate (R01737, EC 2.7.1.12). Catalysed by gluconokinase: B1745_01565.
* Thymidine <=> dTMP. ATP + Thymidine <=> ADP + dTMP (R01567, EC 2.7.1.21). Catalysed by thymidine kinase: B1745_04295.
* Biotin <=> Biotinyl-5'-AMP. ATP + Biotin <=> Diphosphate + Biotinyl-5'-AMP (R01074, EC 6.3.4.15). Catalysed by BirA family transcriptional regulator, biotin operon repressor / biotin---[acetyl-CoA-carboxylase] ligase: B1745_07785.
* Biotinyl-5'-AMP <=> Holo-[carboxylase]. Biotinyl-5'-AMP + Apo-[carboxylase] <=> AMP + Holo-[carboxylase] (R05145, EC 6.3.4.15). Catalysed by BirA family transcriptional regulator, biotin operon repressor / biotin---[acetyl-CoA-carboxylase] ligase: B1745_07785.
* Starch <=> Dextrin. Starch <=> Dextrin + Maltose (R02112, EC 3.2.1.133). Catalysed by cyclomaltodextrinase / maltogenic alpha-amylase / neopullulanase: B1745_06775.
* Cyclomaltodextrin <=> Maltodextrin. Cyclomaltodextrin + H2O <=> Maltodextrin (R03122, EC 3.2.1.54). Catalysed by cyclomaltodextrinase / maltogenic alpha-amylase / neopullulanase: B1745_06775.
* Maltodextrin <=> Maltose. Maltodextrin + H2O <=> Maltose (R11262, EC 3.2.1.133). Catalysed by cyclomaltodextrinase / maltogenic alpha-amylase / neopullulanase: B1745_06775.
* Maltose <=> D-Glucose. Maltose + H2O <=> 2 D-Glucose (R00028, EC 3.2.1.20). Catalysed by alpha-glucosidase: B1745_04870, B1745_06780.
* Maltose <=> D-Glucose. Maltose + Orthophosphate <=> D-Glucose + beta-D-Glucose 1-phosphate (R01555, EC 2.4.1.8). Catalysed by maltose phosphorylase: B1745_06770.
* Tetrahydrobiopterin <=> 7,8-Dihydrobiopterin. Tetrahydrobiopterin + NADP+ <=> 7,8-Dihydrobiopterin + NADPH + H+ (R11765, EC 1.5.1.3). Catalysed by dihydrofolate reductase: B1745_03115.
* Reduced FMN <=> FMN. Reduced FMN + NADP+ <=> FMN + NADPH + H+ (R05706, EC 1.5.1.38). Catalysed by FMN reductase (NADPH): B1745_05655.
* Propanoate <=> Propanoyl phosphate. ATP + Propanoate <=> ADP + Propanoyl phosphate (R01353, EC 2.7.2.1). Catalysed by acetate kinase: B1745_04420, B1745_07330.
* D-Tagatose 6-phosphate <=> D-Tagatose 1,6-bisphosphate. D-Tagatose 6-phosphate + ATP <=> D-Tagatose 1,6-bisphosphate + ADP (R03236, EC 2.7.1.11). Catalysed by 6-phosphofructokinase 1: B1745_03755.
* D-Tagatose 6-phosphate <=> D-Tagatose 1,6-bisphosphate. CTP + D-Tagatose 6-phosphate <=> CDP + D-Tagatose 1,6-bisphosphate (R03237, EC 2.7.1.11). Catalysed by 6-phosphofructokinase 1: B1745_03755.
* D-Tagatose 6-phosphate <=> D-Tagatose 1,6-bisphosphate. UTP + D-Tagatose 6-phosphate <=> UDP + D-Tagatose 1,6-bisphosphate (R03238, EC 2.7.1.11). Catalysed by 6-phosphofructokinase 1: B1745_03755.
* D-Tagatose 6-phosphate <=> D-Tagatose 1,6-bisphosphate. ITP + D-Tagatose 6-phosphate <=> IDP + D-Tagatose 1,6-bisphosphate (R03239, EC 2.7.1.11). Catalysed by 6-phosphofructokinase 1: B1745_03755.
* 3,4-Dihydroxymandelaldehyde <=> 3,4-Dihydroxyphenylethyleneglycol. 3,4-Dihydroxyphenylethyleneglycol + NAD+ <=> 3,4-Dihydroxymandelaldehyde + NADH + H+ (R04880, EC 1.1.1.1). Catalysed by acetaldehyde dehydrogenase / alcohol dehydrogenase: B1745_05695.
* 3'-Phosphoadenylyl sulfate <=> Adenylyl sulfate. 3'-Phosphoadenylyl sulfate + H2O <=> Adenylyl sulfate + Orthophosphate (R00508, EC 3.1.3.7). Catalysed by bifunctional oligoribonuclease and PAP phosphatase NrnA: B1745_01815.
* Raffinose <=> Sucrose. Raffinose + H2O <=> D-Galactose + Sucrose (R01103, EC 3.2.1.22). Catalysed by alpha-galactosidase: B1745_08070, B1745_08180.
* Raffinose <=> Melibiose. Raffinose + H2O <=> Melibiose + D-Fructose (R02410, EC 3.2.1.26). Catalysed by beta-fructofuranosidase: B1745_01760.
* Melibiose <=> D-Glucose. Melibiose + H2O <=> D-Galactose + D-Glucose (R01101, EC 3.2.1.22). Catalysed by alpha-galactosidase: B1745_08070, B1745_08180.
* Stachyose <=> D-Gal alpha 1->6D-Gal alpha 1->6D-Glucose. Stachyose + H2O <=> D-Gal alpha 1->6D-Gal alpha 1->6D-Glucose + D-Fructose (R03635, EC 3.2.1.26). Catalysed by beta-fructofuranosidase: B1745_01760.
* D-Gal alpha 1->6D-Gal alpha 1->6D-Glucose <=> D-Galactose. D-Gal alpha 1->6D-Gal alpha 1->6D-Glucose + H2O <=> D-Galactose + Melibiose (R05549, EC 3.2.1.22). Catalysed by alpha-galactosidase: B1745_08070, B1745_08180.
* Raffinose <=> Stachyose. Stachyose + H2O <=> Raffinose + D-Galactose (R03634, EC 3.2.1.22). Catalysed by alpha-galactosidase: B1745_08070, B1745_08180.
* sn-Glycerol 3-phosphate <=> Glycerone phosphate. sn-Glycerol 3-phosphate + NAD+ <=> Glycerone phosphate + NADH + H+ (R00842, EC 1.1.1.94). Catalysed by glycerol-3-phosphate dehydrogenase (NAD(P)+): B1745_04740.
* sn-Glycerol 3-phosphate <=> Glycerone phosphate. sn-Glycerol 3-phosphate + NADP+ <=> Glycerone phosphate + NADPH + H+ (R00844, EC 1.1.1.94). Catalysed by glycerol-3-phosphate dehydrogenase (NAD(P)+): B1745_04740.
* sn-Glycerol 3-phosphate <=> Glycerol. ATP + Glycerol <=> ADP + sn-Glycerol 3-phosphate (R00847, EC 2.7.1.30). Catalysed by glycerol kinase: B1745_06800.
* sn-Glycerol 3-phosphate <=> 1-Acyl-sn-glycerol 3-phosphate. Acyl phosphate + sn-Glycerol 3-phosphate <=> 1-Acyl-sn-glycerol 3-phosphate + Orthophosphate (R12241, EC 2.3.1.275). Catalysed by acyl phosphate:glycerol-3-phosphate acyltransferase: B1745_00880, B1745_03600.
* 1,2-Diacyl-sn-glycerol <=> Phosphatidate. ATP + 1,2-Diacyl-sn-glycerol <=> ADP + Phosphatidate (R02240, EC 2.7.1.107). Catalysed by diacylglycerol kinase (ATP): B1745_05405.
* Diglucosyldiacylglycerol <=> Glycerophosphoglycoglycerolipid. Phosphatidylglycerol + Diglucosyldiacylglycerol <=> 1,2-Diacyl-sn-glycerol + Glycerophosphoglycoglycerolipid (R05081, EC 2.7.8.20). Catalysed by lipoteichoic acid synthase: B1745_04335, B1745_05780.
* 1,2-Diacyl-sn-glycerol <=> 1,2-Diacyl-3-alpha-D-glucosyl-sn-glycerol. UDP-glucose + 1,2-Diacyl-sn-glycerol <=> UDP + 1,2-Diacyl-3-alpha-D-glucosyl-sn-glycerol (R10850, EC 2.4.1.337). Catalysed by 1,2-diacylglycerol 3-alpha-glucosyltransferase: B1745_05795, B1745_07745.
* alpha-Kojibiosyldiacylglycerol <=> Glycerophosphoglycoglycerolipid. Phosphatidylglycerol + alpha-Kojibiosyldiacylglycerol <=> 1,2-Diacyl-sn-glycerol + Glycerophosphoglycoglycerolipid (R10849, EC 2.7.8.20). Catalysed by lipoteichoic acid synthase: B1745_04335, B1745_05780.
* N-Acetyl-D-glucosamine 6-phosphate <=> D-Glucosamine 6-phosphate. N-Acetyl-D-glucosamine 6-phosphate + H2O <=> D-Glucosamine 6-phosphate + Acetate (R02059, EC 3.5.1.25). Catalysed by N-acetylglucosamine-6-phosphate deacetylase: B1745_00725.
* N-Acetyl-D-glucosamine 6-phosphate <=> N-Acetylmuramic acid 6-phosphate. (R)-Lactate + N-Acetyl-D-glucosamine 6-phosphate <=> N-Acetylmuramic acid 6-phosphate + H2O (R08555, EC 4.2.1.126). Catalysed by N-acetylmuramic acid 6-phosphate etherase: B1745_07225.
* Lactosylceramide <=> Globotriaosylceramide. H2O + Globotriaosylceramide <=> D-Galactose + Lactosylceramide (R05961, EC 3.2.1.22). Catalysed by alpha-galactosidase: B1745_08070, B1745_08180.
* CDP-diacylglycerol <=> Phosphatidylglycerophosphate. CDP-diacylglycerol + sn-Glycerol 3-phosphate <=> CMP + Phosphatidylglycerophosphate (R01801, EC 2.7.8.5). Catalysed by CDP-diacylglycerol---glycerol-3-phosphate 3-phosphatidyltransferase: B1745_04805.
* Cardiolipin <=> Phosphatidylglycerol. 2 Phosphatidylglycerol <=> Cardiolipin + Glycerol (R07390, EC 2.7.8.-). Catalysed by cardiolipin synthase A/B: B1745_00630, B1745_03065.
* D-Glucose 6-phosphate <=> D-Fructose 6-phosphate (R00771, EC 5.3.1.9). Catalysed by glucose-6-phosphate isomerase: pgi.
* Cys-Gly <=> Glycine + L-Cysteine. Cys-Gly + H2O <=> L-Cysteine + Glycine (R00899, EC 3.4.11.2). Catalysed by aminopeptidase N: B1745_06705.
* R-S-Cysteinylglycine <=> S-Substituted L-cysteine. R-S-Cysteinylglycine + H2O <=> S-Substituted L-cysteine + Glycine (R04951, EC 3.4.11.2). Catalysed by aminopeptidase N: B1745_06705.
* Peptide <=> L-Proline. Peptide + H2O <=> L-Proline + Peptide (R00135, EC 3.4.11.5). Catalysed by proline iminopeptidase: B1745_00530, B1745_06110.
* L-Asparagine <=> L-Aspartate. ATP + L-Aspartate + Ammonia <=> AMP + Diphosphate + L-Asparagine (R00483, EC 6.3.1.1). Catalysed by aspartate--ammonia ligase: B1745_06855.
* L-Asparagine <=> L-Aspartate. L-Asparagine + H2O <=> L-Aspartate + Ammonia (R00485, EC 3.5.1.1). Catalysed by L-asparaginase: B1745_04490.
* L-Asparagine <=> L-Aspartate. ATP + L-Aspartate + L-Glutamine + H2O <=> AMP + Diphosphate + L-Asparagine + L-Glutamate (R00578, EC 6.3.5.4). Catalysed by asparagine synthase (glutamine-hydrolysing): B1745_00785.
* ITP <=> IMP. ITP + H2O <=> IMP + Diphosphate (R00720, EC 3.6.1.66). Catalysed by XTP/dITP diphosphohydrolase: B1745_01880.
* Ethanol <=> Acetaldehyde. Ethanol + NAD+ <=> Acetaldehyde + NADH + H+ (R00754, EC 1.1.1.1). Catalysed by acetaldehyde dehydrogenase / alcohol dehydrogenase: B1745_05695.
* Maltose 6'-phosphate <=> D-Glucose 6-phosphate. H2O + Maltose 6'-phosphate <=> D-Glucose + D-Glucose 6-phosphate (R00838, EC 3.2.1.122). Catalysed by maltose-6'-phosphate glucosidase: B1745_05130.
* P1,P4-Bis(5'-uridyl) tetraphosphate <=> UTP. P1,P4-Bis(5'-uridyl) tetraphosphate + H2O <=> UTP + UMP (R00969, EC 3.6.1.17). Catalysed by bis(5'-nucleosidyl)-tetraphosphatase: B1745_02815, B1745_02820.
* D-Ribose <=> D-Ribose 5-phosphate. ATP + D-Ribose <=> ADP + D-Ribose 5-phosphate (R01051, EC 2.7.1.15). Catalysed by ribokinase: B1745_05165.
* ADP-ribose <=> D-Ribose 5-phosphate. ADP-ribose + H2O <=> AMP + D-Ribose 5-phosphate (R01054, EC 3.6.1.13, 3.6.1.-). Catalysed by ADP-ribose diphosphatase: B1745_04035.
* Butanal <=> Butanoyl-CoA. Butanal + CoA + NAD+ <=> Butanoyl-CoA + NADH + H+ (R01172, EC 1.2.1.10). Catalysed by acetaldehyde dehydrogenase / alcohol dehydrogenase: B1745_05695.
* P1,P4-Bis(5'-guanosyl) tetraphosphate <=> GTP. P1,P4-Bis(5'-guanosyl) tetraphosphate + H2O <=> GTP + GMP (R01232, EC 3.6.1.17). Catalysed by bis(5'-nucleosidyl)-tetraphosphatase: B1745_02815, B1745_02820.
* Acyl-[acyl-carrier protein] <=> trans-2,3-Dehydroacyl-[acyl-carrier protein]. Acyl-[acyl-carrier protein] + NADP+ <=> trans-2,3-Dehydroacyl-[acyl-carrier protein] + NADPH + H+ (R01404, EC 1.3.1.10). Catalysed by enoyl-[acyl-carrier protein] reductase I: B1745_07790.
* Cob(I)alamin <=> Cobamide coenzyme. ATP + Cob(I)alamin <=> Triphosphate + Cobamide coenzyme (R01492, EC 2.5.1.17). Catalysed by cob(I)alamin adenosyltransferase: B1745_00215.
* O-Acetyl-L-homoserine <=> L-Homoserine. Acetyl-CoA + L-Homoserine <=> CoA + O-Acetyl-L-homoserine (R01776, EC 2.3.1.31). Catalysed by homoserine O-succinyltransferase/O-acetyltransferase: B1745_07665.
* D-Mannitol 1-phosphate <=> D-Fructose 6-phosphate. D-Mannitol 1-phosphate + NAD+ <=> D-Fructose 6-phosphate + NADH + H+ (R00758, EC 1.1.1.17). Catalysed by mannitol-1-phosphate 5-dehydrogenase: B1745_04530.
* Nicotinamide D-ribonucleotide <=> NAD+. ATP + Nicotinamide D-ribonucleotide <=> Diphosphate + NAD+ (R00137, EC 2.7.7.18). Catalysed by nicotinate-nucleotide adenylyltransferase: nadD.
* Deoxyuridine <=> dUMP. ATP + Deoxyuridine <=> ADP + dUMP (R02099, EC 2.7.1.21). Catalysed by thymidine kinase: B1745_04295.
* Mannitol <=> D-Mannitol 1-phosphate. Protein N(pi)-phospho-L-histidine + Mannitol <=> Protein histidine + D-Mannitol 1-phosphate (R02704, EC 2.7.1.197). Catalysed by mannitol PTS system EIIA component: B1745_04535; mannitol PTS system EIICBA or EIICB component: B1745_04540.
* beta-D-Fructose 6-phosphate <=> alpha-D-Glucose 6-phosphate. alpha-D-Glucose 6-phosphate <=> beta-D-Fructose 6-phosphate (R02740, EC 5.3.1.9). Catalysed by glucose-6-phosphate isomerase: pgi.
* 2-Deoxy-D-ribose 5-phosphate <=> Deoxyribose. 2-Deoxy-D-ribose 5-phosphate + ADP <=> Deoxyribose + ATP (R02750, EC 2.7.1.15). Catalysed by ribokinase: B1745_05165.
* 3-Oxoacyl-[acyl-carrier protein] <=> (3R)-3-Hydroxyacyl-[acyl-carrier protein]. (3R)-3-Hydroxyacyl-[acyl-carrier protein] + NADP+ <=> 3-Oxoacyl-[acyl-carrier protein] + NADPH + H+ (R02767, EC 1.1.1.100). Catalysed by 3-oxoacyl-[acyl-carrier protein] reductase: B1745_04815, B1745_07825.
* (3R)-3-Hydroxyacyl-[acyl-carrier protein] <=> trans-2,3-Dehydroacyl-[acyl-carrier protein]. (3R)-3-Hydroxyacyl-[acyl-carrier protein] <=> trans-2,3-Dehydroacyl-[acyl-carrier protein] + H2O (R10208, EC 4.2.1.59). Catalysed by 3-hydroxyacyl-[acyl-carrier-protein] dehydratase: B1745_07810, B1745_07850.
* UDP-N-acetylmuramoyl-L-alanine <=> UDP-N-acetylmuramoyl-L-alanyl-D-glutamate. ATP + UDP-N-acetylmuramoyl-L-alanine + D-Glutamate <=> ADP + Orthophosphate + UDP-N-acetylmuramoyl-L-alanyl-D-glutamate (R02783, EC 6.3.2.9). Catalysed by UDP-N-acetylmuramoylalanine--D-glutamate ligase: B1745_04090.
* UDP-N-acetylmuramoyl-L-alanyl-gamma-D-glutamyl-L-lysine <=> UDPMurNAc(oyl-L-Ala-D-gamma-Glu-L-Lys-D-Ala-D-Ala). ATP + UDP-N-acetylmuramoyl-L-alanyl-gamma-D-glutamyl-L-lysine + D-Alanyl-D-alanine <=> ADP + Orthophosphate + UDPMurNAc(oyl-L-Ala-D-gamma-Glu-L-Lys-D-Ala-D-Ala) (R04573, EC 6.3.2.10). Catalysed by UDP-N-acetylmuramoyl-tripeptide--D-alanyl-D-alanine ligase: B1745_01165.
* UDPMurNAc(oyl-L-Ala-D-gamma-Glu-L-Lys-D-Ala-D-Ala) <=> MurAc(oyl-L-Ala-D-gamma-Glu-L-Lys-D-Ala-D-Ala)-diphospho-undecaprenol. UDPMurNAc(oyl-L-Ala-D-gamma-Glu-L-Lys-D-Ala-D-Ala) + di-trans,poly-cis-Undecaprenyl phosphate <=> UMP + MurAc(oyl-L-Ala-D-gamma-Glu-L-Lys-D-Ala-D-Ala)-diphospho-undecaprenol (R05629, EC 2.7.8.13). Catalysed by phospho-N-acetylmuramoyl-pentapeptide-transferase: B1745_04095.
* MurAc(oyl-L-Ala-D-gamma-Glu-L-Lys-D-Ala-D-Ala)-diphospho-undecaprenol <=> Undecaprenyl-diphospho-N-acetylmuramoyl-(N-acetylglucosamine)-L-alanyl-gamma-D-glutamyl-L-lysyl-D-alanyl-D-alanine. MurAc(oyl-L-Ala-D-gamma-Glu-L-Lys-D-Ala-D-Ala)-diphospho-undecaprenol + UDP-N-acetyl-alpha-D-glucosamine <=> Undecaprenyl-diphospho-N-acetylmuramoyl-(N-acetylglucosamine)-L-alanyl-gamma-D-glutamyl-L-lysyl-D-alanyl-D-alanine + UDP (R05662, EC 2.4.1.227). Catalysed by UDP-N-acetylglucosamine--N-acetylmuramyl-(pentapeptide) pyrophosphoryl-undecaprenol N-acetylglucosamine transferase: B1745_04085.
* Undecaprenyl-diphospho-N-acetylmuramoyl-(N-acetylglucosamine)-L-alanyl-gamma-D-glutamyl-L-lysyl-D-alanyl-D-alanine <=> Undecaprenyl-diphospho-N-acetylmuramoyl-(N-acetylglucosamine)-L-alanyl-D-isoglutaminyl-L-lysyl-D-alanyl-D-alanine. ATP + Undecaprenyl-diphospho-N-acetylmuramoyl-(N-acetylglucosamine)-L-alanyl-gamma-D-glutamyl-L-lysyl-D-alanyl-D-alanine + Ammonia <=> ADP + Orthophosphate + Undecaprenyl-diphospho-N-acetylmuramoyl-(N-acetylglucosamine)-L-alanyl-D-isoglutaminyl-L-lysyl-D-alanyl-D-alanine (R05030, EC 6.3.5.13). Catalysed by lipid II isoglutaminyl synthase (glutamine-hydrolysing): B1745_06810; lipid II isoglutaminyl synthase (glutamine-hydrolysing): B1745_04300.
* P1,P4-Bis(5'-xanthosyl) tetraphosphate <=> XTP. P1,P4-Bis(5'-xanthosyl) tetraphosphate + H2O <=> XTP + Xanthosine 5'-phosphate (R02805, EC 3.6.1.17). Catalysed by bis(5'-nucleosidyl)-tetraphosphatase: B1745_02815, B1745_02820.
* XTP <=> Xanthosine 5'-phosphate. XTP + H2O <=> Xanthosine 5'-phosphate + Diphosphate (R02720, EC 3.6.1.66). Catalysed by XTP/dITP diphosphohydrolase: B1745_01880.
* Pantetheine <=> Pantetheine 4'-phosphate. ATP + Pantetheine <=> ADP + Pantetheine 4'-phosphate (R02971, EC 2.7.1.33). Catalysed by type I pantothenate kinase: B1745_06135.
* 3-Mercaptolactate <=> Mercaptopyruvate. 3-Mercaptolactate + NAD+ <=> Mercaptopyruvate + NADH + H+ (R03104, EC 1.1.1.27). Catalysed by L-lactate dehydrogenase: B1745_01190, B1745_02385, B1745_03165.
* UDP-N-acetylmuramoyl-L-alanine <=> UDP-N-acetylmuramate. ATP + UDP-N-acetylmuramate + L-Alanine <=> ADP + Orthophosphate + UDP-N-acetylmuramoyl-L-alanine (R03193, EC 6.3.2.8). Catalysed by UDP-N-acetylmuramate--alanine ligase: B1745_02150.
* 2',3'-Cyclic AMP <=> 3'-AMP. 2',3'-Cyclic AMP + H2O <=> 3'-AMP (R03537, EC 3.1.4.16). Catalysed by 2',3'-cyclic-nucleotide 2'-phosphodiesterase / 3'-nucleotidase: B1745_03770.
* 3'-AMP <=> Adenosine. 3'-AMP + H2O <=> Adenosine + Orthophosphate (R01562, EC 3.1.3.6). Catalysed by 2',3'-cyclic-nucleotide 2'-phosphodiesterase / 3'-nucleotidase: B1745_03770.
* 2',3'-Cyclic UMP <=> 3'-UMP. 2',3'-Cyclic UMP + H2O <=> 3'-UMP (R03538, EC 3.1.4.16). Catalysed by 2',3'-cyclic-nucleotide 2'-phosphodiesterase / 3'-nucleotidase: B1745_03770.
* 3'-UMP <=> Uridine. 3'-UMP + H2O <=> Uridine + Orthophosphate (R01877, EC 3.1.3.6). Catalysed by 2',3'-cyclic-nucleotide 2'-phosphodiesterase / 3'-nucleotidase: B1745_03770.
* Carbamate <=> Carbamoyl phosphate. ATP + Carbamate <=> ADP + Carbamoyl phosphate (R01395, EC 6.3.5.5). Catalysed by carbamoyl-phosphate synthase large subunit: B1745_02540, B1745_03535; carbamoyl-phosphate synthase small subunit: B1745_02535, B1745_03530.
* D-Allose 6-phosphate <=> D-Allulose 6-phosphate (R09030, EC 5.3.1.6). Catalysed by ribose 5-phosphate isomerase B: B1745_06305.
* Glutaminyl-tRNA <=> L-Glutamyl-tRNA(Gln). Glutaminyl-tRNA + L-Glutamate + Orthophosphate + ADP <=> L-Glutamyl-tRNA(Gln) + L-Glutamine + ATP + H2O (R03905, EC 6.3.5.7). Catalysed by aspartyl-tRNA(Asn)/glutamyl-tRNA(Gln) amidotransferase subunit A: gatA (B1745_05415); aspartyl-tRNA(Asn)/glutamyl-tRNA(Gln) amidotransferase subunit B: B1745_05410; aspartyl-tRNA(Asn)/glutamyl-tRNA(Gln) amidotransferase subunit C: B1745_05420.
* L-Glutamyl-tRNA(Gln) <=> L-Glutamate. ATP + L-Glutamate + tRNA(Gln) <=> AMP + Diphosphate + L-Glutamyl-tRNA(Gln) (R03651, EC 6.1.1.24). Catalysed by nondiscriminating glutamyl-tRNA synthetase: B1745_01535.
* 2',3'-Cyclic CMP <=> 3'-CMP. 2',3'-Cyclic CMP + H2O <=> 3'-CMP (R03929, EC 3.1.4.16). Catalysed by 2',3'-cyclic-nucleotide 2'-phosphodiesterase / 3'-nucleotidase: B1745_03770.
* 3'-CMP <=> Cytidine. 3'-CMP + H2O <=> Cytidine + Orthophosphate (R02370, EC 3.1.3.6). Catalysed by 2',3'-cyclic-nucleotide 2'-phosphodiesterase / 3'-nucleotidase: B1745_03770.
* alpha-D-Galactosyl-(1->4)-beta-D-galactosyl-(1->4)-beta-D-glucosyl-(1<->1)-ceramide <=> Lactosylceramide. alpha-D-Galactosyl-(1->4)-beta-D-galactosyl-(1->4)-beta-D-glucosyl-(1<->1)-ceramide + H2O <=> D-Galactose + Lactosylceramide (R03618, EC 3.2.1.22). Catalysed by alpha-galactosidase: B1745_08070, B1745_08180.
* 4-Hydroxyphenylethanol <=> 4-Hydroxyphenylacetaldehyde. 4-Hydroxyphenylethanol + NAD+ <=> 4-Hydroxyphenylacetaldehyde + NADH + H+ (R04304, EC 1.1.1.90). Catalysed by aryl-alcohol dehydrogenase: B1745_07675.
* L-Selenomethionine <=> Selenomethionyl-tRNA(Met). ATP + L-Selenomethionine + tRNA(Met) <=> AMP + Diphosphate + Selenomethionyl-tRNA(Met) (R04773, EC 6.1.1.10). Catalysed by methionyl-tRNA synthetase: B1745_01025.
* 2',3'-Cyclic GMP <=> Guanosine 3'-phosphate. 2',3'-Cyclic GMP + H2O <=> Guanosine 3'-phosphate (R05135, EC 3.1.4.16). Catalysed by 2',3'-cyclic-nucleotide 2'-phosphodiesterase / 3'-nucleotidase: B1745_03770.
* Guanosine 3'-phosphate <=> Guanosine. Guanosine 3'-phosphate + H2O <=> Guanosine + Orthophosphate (R02148, EC 3.1.3.6). Catalysed by 2',3'-cyclic-nucleotide 2'-phosphodiesterase / 3'-nucleotidase: B1745_03770.
* trans-3-Chloroallyl aldehyde <=> trans-3-Chloro-2-propene-1-ol. trans-3-Chloro-2-propene-1-ol + NAD+ <=> trans-3-Chloroallyl aldehyde + NADH + H+ (R05233, EC 1.1.1.1). Catalysed by acetaldehyde dehydrogenase / alcohol dehydrogenase: B1745_05695.
* cis-3-Chloroallyl aldehyde <=> cis-3-Chloro-2-propene-1-ol. cis-3-Chloro-2-propene-1-ol + NAD+ <=> cis-3-Chloroallyl aldehyde + NADH + H+ (R05234, EC 1.1.1.1). Catalysed by acetaldehyde dehydrogenase / alcohol dehydrogenase: B1745_05695.
* D-Sorbitol <=> Sorbitol 6-phosphate. Protein N(pi)-phospho-L-histidine + D-Sorbitol <=> Protein histidine + Sorbitol 6-phosphate (R05820, EC 2.7.1.198). Catalysed by glucitol/sorbitol PTS system EIIA component: B1745_04850.
* FADH2 <=> FAD. FADH2 + NAD+ <=> FAD + NADH + H+ (R09748, EC 1.5.1.36). Catalysed by flavin reductase (NADH) subunit 1: B1745_06620; flavin reductase (NADH) subunit 2: B1745_06615.
* Reduced riboflavin <=> Riboflavin. Reduced riboflavin + NAD+ <=> Riboflavin + NADH + H+ (R09750, EC 1.5.1.36). Catalysed by flavin reductase (NADH) subunit 1: B1745_06620; flavin reductase (NADH) subunit 2: B1745_06615.
* scyllo-Inositol <=> 2,4,6/3,5-Pentahydroxycyclohexanone. scyllo-Inositol + NADP+ <=> 2,4,6/3,5-Pentahydroxycyclohexanone + NADPH + H+ (R09954, EC 1.1.1.-). Catalysed by scyllo-inositol 2-dehydrogenase (NADP+): B1745_07455, B1745_08380.
* (S)-2-Aminobutanoate <=> 2-Oxobutanoate. (S)-2-Aminobutanoate + 2-Oxoglutarate <=> 2-Oxobutanoate + L-Glutamate (R10991, EC 2.6.1.42). Catalysed by branched-chain amino acid aminotransferase: B1745_07945.
* Acyl-[acyl-carrier protein] <=> Acyl phosphate. Acyl-[acyl-carrier protein] + Orthophosphate <=> Acyl phosphate + Acyl-carrier protein (R12240, EC 2.3.1.274). Catalysed by phosphate acyltransferase: B1745_02730.
* Acyl-[acyl-carrier protein] + Malonyl-[acyl-carrier protein] <=> 3-Oxoacyl-[acyl-carrier protein] + CO2 + Acyl-carrier protein (R02768, EC 2.3.1.179). Catalysed by 3-oxoacyl-[acyl-carrier-protein] synthase II: B1745_07820.

## Other genes on the map
* B1745_03070: proton-efflux P-type ATPase [K01535; EC 7.1.2.1]
* B1745_04270: F0F1 ATP synthase subunit A [K02108]
* B1745_04260: ATP synthase F0 subunit B [K02109]
* B1745_04265: hypothetical protein [K02110]
* B1745_04250: F0F1 ATP synthase subunit alpha [K02111; EC 7.1.2.2, 7.2.2.1]
* B1745_04240: F0F1 ATP synthase subunit beta [K02112; EC 7.1.2.2, 7.2.2.1]
* B1745_04255: F0F1 ATP synthase subunit delta [K02113]
* B1745_04235: F0F1 ATP synthase subunit epsilon [K02114]
* B1745_04245: F0F1 ATP synthase subunit gamma [K02115]
* B1745_07135: glucosamine-6-phosphate deaminase [K02564; EC 3.5.99.6]
* B1745_03470: penicillin-binding protein [K05366; EC 2.4.99.28, 3.4.16.4]
* B1745_02045: D-alanyl-D-alanine carboxypeptidase [K07258; EC 3.4.16.4]
* B1745_04100: penicillin-binding protein [K08724]
* B1745_02080: carboxypeptidase [K12555; EC 2.4.99.28, 3.4.16.4]
* B1745_02400: cell division protein FtsI [K21465]

## Modules complete in this genome
* C10-C20 isoprenoid biosynthesis, bacteria (M00364)
* Glycolysis, core module involving three-carbon compounds (M00002)
* PRPP biosynthesis, ribose-5P => PRPP (M00005)
* Pentose phosphate pathway, oxidative phase, glucose-6P => ribulose-5P (M00006)
* Lysine biosynthesis, acetyl-DAP pathway, aspartate => lysine (M00525)
* Coenzyme A biosynthesis, pantothenate => CoA (M00120)
* Galactose degradation, Leloir pathway, galactose => alpha-D-glucose-1P (M00632)
* UDP-Gal biosynthesis, Gal => UDP-Gal (M00554)
* F-type ATPase, prokaryotes and chloroplasts (M00157)
* Phosphate acetyltransferase-acetate kinase pathway, acetyl-CoA => acetate (M00579)
* Fatty acid biosynthesis, initiation (M00082)
* Fatty acid biosynthesis, elongation (M00083)
* dTDP-L-Rha biosynthesis, Glc-1P => dTDP-L-Rha (M00793)
* UDP-GlcNAc biosynthesis, prokaryotes, Fru-6P => UDP-GlcNAc (M00909)
* UDP-MurNAc biosynthesis, Fru-6P => UDP-MurNAc (M00995)

## Related pathways
* Glycolysis / Gluconeogenesis; Citrate cycle (TCA cycle); Pentose phosphate pathway; Pentose and glucuronate interconversions; Fructose and mannose metabolism; Galactose metabolism; Fatty acid biosynthesis; Fatty acid degradation; Mycolic acid biosynthesis; Oxidative phosphorylation; Arginine biosynthesis; Purine metabolism; Pyrimidine metabolism; Alanine, aspartate and glutamate metabolism; Glycine, serine and threonine metabolism; Monobactam biosynthesis; Cysteine and methionine metabolism; Valine, leucine and isoleucine degradation; Valine, leucine and isoleucine biosynthesis; Lysine biosynthesis; Lysine degradation; Arginine and proline metabolism; Tyrosine metabolism; Benzoate degradation; Taurine and hypotaurine metabolism; Selenocompound metabolism; Cyanoamino acid metabolism; D-Amino acid metabolism; Glutathione metabolism; Starch and sucrose metabolism; Amino sugar and nucleotide sugar metabolism; Streptomycin biosynthesis; Polyketide sugar unit biosynthesis; Acarbose and validamycin biosynthesis; O-Antigen nucleotide sugar biosynthesis; O-Antigen repeat unit biosynthesis; Exopolysaccharide biosynthesis; Peptidoglycan biosynthesis; Teichoic acid biosynthesis; Glycerolipid metabolism; Inositol phosphate metabolism; Glycerophospholipid metabolism; Sphingolipid metabolism; Pyruvate metabolism; Xylene degradation; Chloroalkane and chloroalkene degradation; Naphthalene degradation; Glyoxylate and dicarboxylate metabolism; Propanoate metabolism; Butanoate metabolism; One carbon pool by folate; Methane metabolism; Carbon fixation by Calvin cycle; Other carbon fixation pathways; Thiamine metabolism; Riboflavin metabolism; Nicotinate and nicotinamide metabolism; Pantothenate and CoA biosynthesis; Biotin metabolism; Folate biosynthesis; Porphyrin metabolism; Terpenoid backbone biosynthesis; Sulfur metabolism
